AGORA2 Acinetobacter baumannii ABNIH15: Naphthalene degradation
Organism: Acinetobacter baumannii ABNIH15
4 reactions and 2 genes.

1. salicylate,NADH:oxygen oxidoreductase, EC 1.14.13.1
   4-Hydroxymethylsalicylate + 2 H+ + NADH + O2 → 4-Hydroxymethylcatechol + CO2 + H2O + NAD+  (cytosol)
   Genes: ABNIH15_RS23315
   MetaNetX MNXR74932

2. salicylate,NADH:oxygen oxidoreductase, EC 1.14.13.1
   2 H+ + m-Cresotic acid + NADH + O2 → 4-Methylcatechol + CO2 + H2O + NAD+  (cytosol)
   Genes: ABNIH15_RS23315
   MetaNetX MNXR60327

3. Acetyl-CoA:acetoacetyl-CoA transferase, alpha subunit (EC 2.8.3.8), EC 2.8.3.-
   Naphthyl-2-methyl-succinic acid + Succinyl-CoA ⇌ Naphthyl-2-methyl-succinyl-CoA + Succinate  (cytosol)
   Genes: ABNIH15_RS37580 and unknown gene
   MetaNetX MNXR74912

4. salicylate,NADH:oxygen oxidoreductase, EC 1.14.13.1
   3-Methylsalicylate + 2 H+ + NADH + O2 → 3-Methylcatechol + CO2 + H2O + NAD+  (cytosol)
   Genes: ABNIH15_RS23315
   MetaNetX MNXR60320

Genes: ABNIH15_RS23315, ABNIH15_RS37580